Pathway: Fatty acid metabolism - Xanthobacter versatilis
KEGG pathway xau01212
Organism: Xanthobacter versatilis (Prokaryotes > Bacteria > Alphaproteobacteria > Xanthobacter)
Derived from the reference map by orthology, which does not show that the pathway is active here.
Class: Pathway map

[Fatty acid biosynthesis, elongation (module M00083, complete in this genome)]
1. Acetyl-[acyl-carrier protein] + Malonyl-[acyl-carrier protein] => Acetoacetyl-[acp]. Acetyl-[acyl-carrier protein] + Malonyl-[acyl-carrier protein] <=> Acetoacetyl-[acp] + CO2 + Acyl-carrier protein (R04355, EC 2.3.1.179, 2.3.1.41). Catalysed by 3-oxoacyl-[acyl-carrier-protein] synthase I: Xaut_0053; 3-oxoacyl-[acyl-carrier-protein] synthase II: Xaut_1260, Xaut_1261, Xaut_3133.
2. Acetoacetyl-[acp] => (3R)-3-Hydroxybutanoyl-[acyl-carrier protein]. (3R)-3-Hydroxybutanoyl-[acyl-carrier protein] + NADP+ <=> Acetoacetyl-[acp] + NADPH + H+ (R04533, EC 1.1.1.100). Catalysed by 3-oxoacyl-[acyl-carrier protein] reductase: Xaut_1016, Xaut_1259, Xaut_1358, Xaut_1622, Xaut_1623, Xaut_3115, Xaut_4068.
3. (3R)-3-Hydroxybutanoyl-[acyl-carrier protein] => But-2-enoyl-[acyl-carrier protein]. (3R)-3-Hydroxybutanoyl-[acyl-carrier protein] <=> But-2-enoyl-[acyl-carrier protein] + H2O (R04428, EC 4.2.1.59). Catalysed by 3-hydroxyacyl-[acyl-carrier protein] dehydratase / trans-2-decenoyl-[acyl-carrier protein] isomerase: Xaut_0054; 3-hydroxyacyl-[acyl-carrier-protein] dehydratase: Xaut_1262, Xaut_4429.
4. But-2-enoyl-[acyl-carrier protein] => Butyryl-[acp]. Butyryl-[acp] + NAD+ <=> But-2-enoyl-[acyl-carrier protein] + NADH + H+ (R04429, EC 1.3.1.9). Catalysed by enoyl-[acyl-carrier protein] reductase I: Xaut_0052, Xaut_3256, Xaut_4143. Alternatively: Butyryl-[acp] + NADP+ <=> But-2-enoyl-[acyl-carrier protein] + NADPH + H+ (R04430, EC 1.3.1.10). Catalysed by enoyl-[acyl-carrier protein] reductase I: Xaut_0052, Xaut_3256, Xaut_4143.
5. Butyryl-[acp] + Malonyl-[acyl-carrier protein] => 3-Oxohexanoyl-[acp]. Butyryl-[acp] + Malonyl-[acyl-carrier protein] <=> 3-Oxohexanoyl-[acp] + CO2 + Acyl-carrier protein (R04952, EC 2.3.1.179, 2.3.1.41). Catalysed by 3-oxoacyl-[acyl-carrier-protein] synthase I: Xaut_0053; 3-oxoacyl-[acyl-carrier-protein] synthase II: Xaut_1260, Xaut_1261, Xaut_3133.
6. 3-Oxohexanoyl-[acp] => (3R)-3-Hydroxyhexanoyl-[acyl-carrier protein]. (3R)-3-Hydroxyhexanoyl-[acyl-carrier protein] + NADP+ <=> 3-Oxohexanoyl-[acp] + NADPH + H+ (R04953, EC 1.1.1.100). Catalysed by 3-oxoacyl-[acyl-carrier protein] reductase: Xaut_1016, Xaut_1259, Xaut_1358, Xaut_1622, Xaut_1623, Xaut_3115, Xaut_4068.
7. (3R)-3-Hydroxyhexanoyl-[acyl-carrier protein] => trans-Hex-2-enoyl-[acp]. (3R)-3-Hydroxyhexanoyl-[acyl-carrier protein] <=> trans-Hex-2-enoyl-[acp] + H2O (R04954, EC 4.2.1.59). Catalysed by 3-hydroxyacyl-[acyl-carrier protein] dehydratase / trans-2-decenoyl-[acyl-carrier protein] isomerase: Xaut_0054; 3-hydroxyacyl-[acyl-carrier-protein] dehydratase: Xaut_1262, Xaut_4429.
8. trans-Hex-2-enoyl-[acp] => Hexanoyl-[acp]. Hexanoyl-[acp] + NAD+ <=> trans-Hex-2-enoyl-[acp] + NADH + H+ (R04955, EC 1.3.1.9). Catalysed by enoyl-[acyl-carrier protein] reductase I: Xaut_0052, Xaut_3256, Xaut_4143. Alternatively: Hexanoyl-[acp] + NADP+ <=> trans-Hex-2-enoyl-[acp] + NADPH + H+ (R04956, EC 1.3.1.10). Catalysed by enoyl-[acyl-carrier protein] reductase I: Xaut_0052, Xaut_3256, Xaut_4143.
9. Hexanoyl-[acp] + Malonyl-[acyl-carrier protein] => 3-Oxooctanoyl-[acp]. Hexanoyl-[acp] + Malonyl-[acyl-carrier protein] <=> 3-Oxooctanoyl-[acp] + CO2 + Acyl-carrier protein (R04957, EC 2.3.1.179, 2.3.1.41). Catalysed by 3-oxoacyl-[acyl-carrier-protein] synthase I: Xaut_0053; 3-oxoacyl-[acyl-carrier-protein] synthase II: Xaut_1260, Xaut_1261, Xaut_3133.
10. 3-Oxooctanoyl-[acp] => (3R)-3-Hydroxyoctanoyl-[acyl-carrier protein]. (3R)-3-Hydroxyoctanoyl-[acyl-carrier protein] + NADP+ <=> 3-Oxooctanoyl-[acp] + NADPH + H+ (R04536, EC 1.1.1.100). Catalysed by 3-oxoacyl-[acyl-carrier protein] reductase: Xaut_1016, Xaut_1259, Xaut_1358, Xaut_1622, Xaut_1623, Xaut_3115, Xaut_4068.
11. (3R)-3-Hydroxyoctanoyl-[acyl-carrier protein] => trans-Oct-2-enoyl-[acp]. (3R)-3-Hydroxyoctanoyl-[acyl-carrier protein] <=> trans-Oct-2-enoyl-[acp] + H2O (R04537, EC 4.2.1.59). Catalysed by 3-hydroxyacyl-[acyl-carrier protein] dehydratase / trans-2-decenoyl-[acyl-carrier protein] isomerase: Xaut_0054; 3-hydroxyacyl-[acyl-carrier-protein] dehydratase: Xaut_1262, Xaut_4429.
12. trans-Oct-2-enoyl-[acp] => Octanoyl-[acp]. Octanoyl-[acp] + NAD+ <=> trans-Oct-2-enoyl-[acp] + NADH + H+ (R04958, EC 1.3.1.9). Catalysed by enoyl-[acyl-carrier protein] reductase I: Xaut_0052, Xaut_3256, Xaut_4143. Alternatively: Octanoyl-[acp] + NADP+ <=> trans-Oct-2-enoyl-[acp] + NADPH + H+ (R04959, EC 1.3.1.10). Catalysed by enoyl-[acyl-carrier protein] reductase I: Xaut_0052, Xaut_3256, Xaut_4143.
13. Octanoyl-[acp] + Malonyl-[acyl-carrier protein] => 3-Oxodecanoyl-[acp]. Octanoyl-[acp] + Malonyl-[acyl-carrier protein] <=> 3-Oxodecanoyl-[acp] + CO2 + Acyl-carrier protein (R04960, EC 2.3.1.179, 2.3.1.41). Catalysed by 3-oxoacyl-[acyl-carrier-protein] synthase I: Xaut_0053; 3-oxoacyl-[acyl-carrier-protein] synthase II: Xaut_1260, Xaut_1261, Xaut_3133.
14. 3-Oxodecanoyl-[acp] => (3R)-3-Hydroxydecanoyl-[acyl-carrier protein]. (3R)-3-Hydroxydecanoyl-[acyl-carrier protein] + NADP+ <=> 3-Oxodecanoyl-[acp] + NADPH (R04534, EC 1.1.1.100). Catalysed by 3-oxoacyl-[acyl-carrier protein] reductase: Xaut_1016, Xaut_1259, Xaut_1358, Xaut_1622, Xaut_1623, Xaut_3115, Xaut_4068.
15. (3R)-3-Hydroxydecanoyl-[acyl-carrier protein] => trans-Dec-2-enoyl-[acp]. (3R)-3-Hydroxydecanoyl-[acyl-carrier protein] <=> trans-Dec-2-enoyl-[acp] + H2O (R04535, EC 4.2.1.59). Catalysed by 3-hydroxyacyl-[acyl-carrier protein] dehydratase / trans-2-decenoyl-[acyl-carrier protein] isomerase: Xaut_0054; 3-hydroxyacyl-[acyl-carrier-protein] dehydratase: Xaut_1262, Xaut_4429.
16. trans-Dec-2-enoyl-[acp] => Decanoyl-[acp]. Decanoyl-[acp] + NAD+ <=> trans-Dec-2-enoyl-[acp] + NADH + H+ (R04961, EC 1.3.1.9). Catalysed by enoyl-[acyl-carrier protein] reductase I: Xaut_0052, Xaut_3256, Xaut_4143. Alternatively: Decanoyl-[acp] + NADP+ <=> trans-Dec-2-enoyl-[acp] + NADPH + H+ (R04962, EC 1.3.1.10). Catalysed by enoyl-[acyl-carrier protein] reductase I: Xaut_0052, Xaut_3256, Xaut_4143.
17. Decanoyl-[acp] + Malonyl-[acyl-carrier protein] => 3-Oxododecanoyl-[acp]. Decanoyl-[acp] + Malonyl-[acyl-carrier protein] <=> 3-Oxododecanoyl-[acp] + CO2 + Acyl-carrier protein (R04963, EC 2.3.1.179, 2.3.1.41). Catalysed by 3-oxoacyl-[acyl-carrier-protein] synthase I: Xaut_0053; 3-oxoacyl-[acyl-carrier-protein] synthase II: Xaut_1260, Xaut_1261, Xaut_3133.
18. 3-Oxododecanoyl-[acp] => (3R)-3-Hydroxydodecanoyl-[acyl-carrier protein]. (3R)-3-Hydroxydodecanoyl-[acyl-carrier protein] + NADP+ <=> 3-Oxododecanoyl-[acp] + NADPH + H+ (R04964, EC 1.1.1.100). Catalysed by 3-oxoacyl-[acyl-carrier protein] reductase: Xaut_1016, Xaut_1259, Xaut_1358, Xaut_1622, Xaut_1623, Xaut_3115, Xaut_4068.
19. (3R)-3-Hydroxydodecanoyl-[acyl-carrier protein] => trans-Dodec-2-enoyl-[acp]. (3R)-3-Hydroxydodecanoyl-[acyl-carrier protein] <=> trans-Dodec-2-enoyl-[acp] + H2O (R04965, EC 4.2.1.59). Catalysed by 3-hydroxyacyl-[acyl-carrier protein] dehydratase / trans-2-decenoyl-[acyl-carrier protein] isomerase: Xaut_0054; 3-hydroxyacyl-[acyl-carrier-protein] dehydratase: Xaut_1262, Xaut_4429.
20. trans-Dodec-2-enoyl-[acp] => Dodecanoyl-[acyl-carrier protein]. Dodecanoyl-[acyl-carrier protein] + NAD+ <=> trans-Dodec-2-enoyl-[acp] + NADH + H+ (R04724, EC 1.3.1.9). Catalysed by enoyl-[acyl-carrier protein] reductase I: Xaut_0052, Xaut_3256, Xaut_4143. Alternatively: Dodecanoyl-[acyl-carrier protein] + NADP+ <=> trans-Dodec-2-enoyl-[acp] + NADPH + H+ (R04725, EC 1.3.1.10). Catalysed by enoyl-[acyl-carrier protein] reductase I: Xaut_0052, Xaut_3256, Xaut_4143.
21. Dodecanoyl-[acyl-carrier protein] + Malonyl-[acyl-carrier protein] => 3-Oxotetradecanoyl-[acp]. Dodecanoyl-[acyl-carrier protein] + Malonyl-[acyl-carrier protein] <=> 3-Oxotetradecanoyl-[acp] + CO2 + Acyl-carrier protein (R04726, EC 2.3.1.179, 2.3.1.41). Catalysed by 3-oxoacyl-[acyl-carrier-protein] synthase I: Xaut_0053; 3-oxoacyl-[acyl-carrier-protein] synthase II: Xaut_1260, Xaut_1261, Xaut_3133.
22. 3-Oxotetradecanoyl-[acp] => (3R)-3-Hydroxytetradecanoyl-[acyl-carrier protein]. (3R)-3-Hydroxytetradecanoyl-[acyl-carrier protein] + NADP+ <=> 3-Oxotetradecanoyl-[acp] + NADPH + H+ (R04566, EC 1.1.1.100). Catalysed by 3-oxoacyl-[acyl-carrier protein] reductase: Xaut_1016, Xaut_1259, Xaut_1358, Xaut_1622, Xaut_1623, Xaut_3115, Xaut_4068.
23. (3R)-3-Hydroxytetradecanoyl-[acyl-carrier protein] => trans-Tetradec-2-enoyl-[acp]. (3R)-3-Hydroxytetradecanoyl-[acyl-carrier protein] <=> trans-Tetradec-2-enoyl-[acp] + H2O (R04568, EC 4.2.1.59). Catalysed by 3-hydroxyacyl-[acyl-carrier protein] dehydratase / trans-2-decenoyl-[acyl-carrier protein] isomerase: Xaut_0054; 3-hydroxyacyl-[acyl-carrier-protein] dehydratase: Xaut_1262, Xaut_4429.
24. trans-Tetradec-2-enoyl-[acp] => Tetradecanoyl-[acp]. Tetradecanoyl-[acp] + NAD+ <=> trans-Tetradec-2-enoyl-[acp] + NADH + H+ (R04966, EC 1.3.1.9). Catalysed by enoyl-[acyl-carrier protein] reductase I: Xaut_0052, Xaut_3256, Xaut_4143. Alternatively: Tetradecanoyl-[acp] + NADP+ <=> trans-Tetradec-2-enoyl-[acp] + NADPH + H+ (R04967, EC 1.3.1.10). Catalysed by enoyl-[acyl-carrier protein] reductase I: Xaut_0052, Xaut_3256, Xaut_4143.
25. Tetradecanoyl-[acp] + Malonyl-[acyl-carrier protein] => 3-Oxohexadecanoyl-[acp]. Tetradecanoyl-[acp] + Malonyl-[acyl-carrier protein] <=> 3-Oxohexadecanoyl-[acp] + CO2 + Acyl-carrier protein (R04968, EC 2.3.1.179, 2.3.1.41). Catalysed by 3-oxoacyl-[acyl-carrier-protein] synthase I: Xaut_0053; 3-oxoacyl-[acyl-carrier-protein] synthase II: Xaut_1260, Xaut_1261, Xaut_3133.
26. 3-Oxohexadecanoyl-[acp] => (3R)-3-Hydroxypalmitoyl-[acyl-carrier protein]. (3R)-3-Hydroxypalmitoyl-[acyl-carrier protein] + NADP+ <=> 3-Oxohexadecanoyl-[acp] + NADPH + H+ (R04543, EC 1.1.1.100). Catalysed by 3-oxoacyl-[acyl-carrier protein] reductase: Xaut_1016, Xaut_1259, Xaut_1358, Xaut_1622, Xaut_1623, Xaut_3115, Xaut_4068.
27. (3R)-3-Hydroxypalmitoyl-[acyl-carrier protein] => trans-Hexadec-2-enoyl-[acp]. (3R)-3-Hydroxypalmitoyl-[acyl-carrier protein] <=> trans-Hexadec-2-enoyl-[acp] + H2O (R04544, EC 4.2.1.59). Catalysed by 3-hydroxyacyl-[acyl-carrier protein] dehydratase / trans-2-decenoyl-[acyl-carrier protein] isomerase: Xaut_0054; 3-hydroxyacyl-[acyl-carrier-protein] dehydratase: Xaut_1262, Xaut_4429.
28. trans-Hexadec-2-enoyl-[acp] => Hexadecanoyl-[acp]. Hexadecanoyl-[acp] + NAD+ <=> trans-Hexadec-2-enoyl-[acp] + NADH + H+ (R04969, EC 1.3.1.9). Catalysed by enoyl-[acyl-carrier protein] reductase I: Xaut_0052, Xaut_3256, Xaut_4143. Alternatively: Hexadecanoyl-[acp] + NADP+ <=> trans-Hexadec-2-enoyl-[acp] + NADPH + H+ (R04970, EC 1.3.1.10). Catalysed by enoyl-[acyl-carrier protein] reductase I: Xaut_0052, Xaut_3256, Xaut_4143.

[beta-Oxidation (module M00087, complete in this genome)]
1. Palmitoyl-CoA => trans-Hexadec-2-enoyl-CoA. Palmitoyl-CoA + FAD <=> trans-Hexadec-2-enoyl-CoA + FADH2 (R01279, EC 1.3.8.7). Catalysed by acyl-CoA dehydrogenase: Xaut_0183, Xaut_1346, Xaut_4077.
2. trans-Hexadec-2-enoyl-CoA <=> (S)-3-Hydroxyhexadecanoyl-CoA. (S)-3-Hydroxyhexadecanoyl-CoA <=> trans-Hexadec-2-enoyl-CoA + H2O (R04738, EC 4.2.1.17). Catalysed by enoyl-CoA hydratase: Xaut_1700, Xaut_3308, Xaut_4296.
3. (S)-3-Hydroxyhexadecanoyl-CoA <=> 3-Oxopalmitoyl-CoA. (S)-3-Hydroxyhexadecanoyl-CoA + NAD+ <=> 3-Oxopalmitoyl-CoA + NADH + H+ (R04737, EC 1.1.1.35). Catalysed by 3-hydroxyacyl-CoA dehydrogenase: Xaut_0624, Xaut_0906, Xaut_0915, Xaut_4444.
4. 3-Oxopalmitoyl-CoA <=> Tetradecanoyl-CoA + Acetyl-CoA. Tetradecanoyl-CoA + Acetyl-CoA <=> CoA + 3-Oxopalmitoyl-CoA (R03991, EC 2.3.1.16). Catalysed by acetyl-CoA acyltransferase: Xaut_0625, Xaut_4443.
5. Tetradecanoyl-CoA => trans-Tetradec-2-enoyl-CoA. Tetradecanoyl-CoA + FAD <=> trans-Tetradec-2-enoyl-CoA + FADH2 (R03990, EC 1.3.8.7). Catalysed by acyl-CoA dehydrogenase: Xaut_0183, Xaut_1346, Xaut_4077.
6. trans-Tetradec-2-enoyl-CoA <=> (S)-3-Hydroxytetradecanoyl-CoA. (S)-3-Hydroxytetradecanoyl-CoA <=> trans-Tetradec-2-enoyl-CoA + H2O (R04740, EC 4.2.1.17). Catalysed by enoyl-CoA hydratase: Xaut_1700, Xaut_3308, Xaut_4296.
7. (S)-3-Hydroxytetradecanoyl-CoA <=> 3-Oxotetradecanoyl-CoA. (S)-3-Hydroxytetradecanoyl-CoA + NAD+ <=> 3-Oxotetradecanoyl-CoA + NADH (R04739, EC 1.1.1.35). Catalysed by 3-hydroxyacyl-CoA dehydrogenase: Xaut_0624, Xaut_0906, Xaut_0915, Xaut_4444.
8. 3-Oxotetradecanoyl-CoA <=> Lauroyl-CoA + Acetyl-CoA. Lauroyl-CoA + Acetyl-CoA <=> CoA + 3-Oxotetradecanoyl-CoA (R03858, EC 2.3.1.16). Catalysed by acetyl-CoA acyltransferase: Xaut_0625, Xaut_4443.
9. Lauroyl-CoA => 2-trans-Dodecenoyl-CoA. Lauroyl-CoA + FAD <=> 2-trans-Dodecenoyl-CoA + FADH2 (R03857, EC 1.3.8.7). Catalysed by acyl-CoA dehydrogenase: Xaut_0183, Xaut_1346, Xaut_4077.
10. 2-trans-Dodecenoyl-CoA <=> (S)-3-Hydroxydodecanoyl-CoA. (S)-3-Hydroxydodecanoyl-CoA <=> 2-trans-Dodecenoyl-CoA + H2O (R04170, EC 4.2.1.17). Catalysed by enoyl-CoA hydratase: Xaut_1700, Xaut_3308, Xaut_4296.
11. (S)-3-Hydroxydodecanoyl-CoA <=> 3-Oxododecanoyl-CoA. (S)-3-Hydroxydodecanoyl-CoA + NAD+ <=> 3-Oxododecanoyl-CoA + NADH + H+ (R04741, EC 1.1.1.35). Catalysed by 3-hydroxyacyl-CoA dehydrogenase: Xaut_0624, Xaut_0906, Xaut_0915, Xaut_4444.
12. 3-Oxododecanoyl-CoA <=> Decanoyl-CoA + Acetyl-CoA. Decanoyl-CoA + Acetyl-CoA <=> CoA + 3-Oxododecanoyl-CoA (R04742, EC 2.3.1.16). Catalysed by acetyl-CoA acyltransferase: Xaut_0625, Xaut_4443.
13. Decanoyl-CoA => trans-Dec-2-enoyl-CoA. Decanoyl-CoA + FAD <=> trans-Dec-2-enoyl-CoA + FADH2 (R04754, EC 1.3.8.7). Catalysed by acyl-CoA dehydrogenase: Xaut_0183, Xaut_1346, Xaut_4077.
14. trans-Dec-2-enoyl-CoA <=> (S)-Hydroxydecanoyl-CoA. (S)-Hydroxydecanoyl-CoA <=> trans-Dec-2-enoyl-CoA + H2O (R04744, EC 4.2.1.17). Catalysed by enoyl-CoA hydratase: Xaut_1700, Xaut_3308, Xaut_4296.
15. (S)-Hydroxydecanoyl-CoA <=> 3-Oxodecanoyl-CoA. (S)-Hydroxydecanoyl-CoA + NAD+ <=> 3-Oxodecanoyl-CoA + NADH + H+ (R04743, EC 1.1.1.35). Catalysed by 3-hydroxyacyl-CoA dehydrogenase: Xaut_0624, Xaut_0906, Xaut_0915, Xaut_4444.
16. 3-Oxodecanoyl-CoA <=> Octanoyl-CoA + Acetyl-CoA. Octanoyl-CoA + Acetyl-CoA <=> CoA + 3-Oxodecanoyl-CoA (R03778, EC 2.3.1.16). Catalysed by acetyl-CoA acyltransferase: Xaut_0625, Xaut_4443.
17. Octanoyl-CoA => trans-Oct-2-enoyl-CoA. Octanoyl-CoA + FAD <=> trans-Oct-2-enoyl-CoA + FADH2 (R03777, EC 1.3.8.7). Catalysed by acyl-CoA dehydrogenase: Xaut_0183, Xaut_1346, Xaut_4077.
18. trans-Oct-2-enoyl-CoA <=> (S)-3-Hydroxyoctanoyl-CoA. (S)-3-Hydroxyoctanoyl-CoA <=> trans-Oct-2-enoyl-CoA + H2O (R04746, EC 4.2.1.17). Catalysed by enoyl-CoA hydratase: Xaut_1700, Xaut_3308, Xaut_4296.
19. (S)-3-Hydroxyoctanoyl-CoA <=> 3-Oxooctanoyl-CoA. (S)-3-Hydroxyoctanoyl-CoA + NAD+ <=> 3-Oxooctanoyl-CoA + NADH + H+ (R04745, EC 1.1.1.35). Catalysed by 3-hydroxyacyl-CoA dehydrogenase: Xaut_0624, Xaut_0906, Xaut_0915, Xaut_4444.
20. 3-Oxooctanoyl-CoA <=> Hexanoyl-CoA + Acetyl-CoA. Hexanoyl-CoA + Acetyl-CoA <=> CoA + 3-Oxooctanoyl-CoA (R04747, EC 2.3.1.16). Catalysed by acetyl-CoA acyltransferase: Xaut_0625, Xaut_4443.
21. Hexanoyl-CoA => trans-Hex-2-enoyl-CoA. Hexanoyl-CoA + FAD <=> trans-Hex-2-enoyl-CoA + FADH2 (R04751, EC 1.3.8.1, 1.3.8.7). Catalysed by butyryl-CoA dehydrogenase: Xaut_4666; acyl-CoA dehydrogenase: Xaut_0183, Xaut_1346, Xaut_4077.
22. trans-Hex-2-enoyl-CoA <=> (S)-Hydroxyhexanoyl-CoA. (S)-Hydroxyhexanoyl-CoA <=> trans-Hex-2-enoyl-CoA + H2O (R04749, EC 4.2.1.17). Catalysed by enoyl-CoA hydratase: Xaut_1700, Xaut_3308, Xaut_4296.
23. (S)-Hydroxyhexanoyl-CoA <=> 3-Oxohexanoyl-CoA. (S)-Hydroxyhexanoyl-CoA + NAD+ <=> 3-Oxohexanoyl-CoA + NADH + H+ (R04748, EC 1.1.1.35). Catalysed by 3-hydroxyacyl-CoA dehydrogenase: Xaut_0624, Xaut_0906, Xaut_0915, Xaut_4444.
24. 3-Oxohexanoyl-CoA <=> Butanoyl-CoA + Acetyl-CoA. Acetyl-CoA + Butanoyl-CoA <=> CoA + 3-Oxohexanoyl-CoA (R01177, EC 2.3.1.16, 2.3.1.9). Catalysed by acetyl-CoA C-acetyltransferase: Xaut_1335, Xaut_1384, Xaut_2007, Xaut_3108, Xaut_4665; acetyl-CoA acyltransferase: Xaut_0625, Xaut_4443.
25. Butanoyl-CoA <=> Crotonoyl-CoA. Butanoyl-CoA + FAD <=> FADH2 + Crotonoyl-CoA (R01175, EC 1.3.8.1, 1.3.8.7). Catalysed by butyryl-CoA dehydrogenase: Xaut_4666; acyl-CoA dehydrogenase: Xaut_0183, Xaut_1346, Xaut_4077.
26. Crotonoyl-CoA <=> (S)-3-Hydroxybutanoyl-CoA. (S)-3-Hydroxybutanoyl-CoA <=> Crotonoyl-CoA + H2O (R03026, EC 4.2.1.17). Catalysed by enoyl-CoA hydratase: Xaut_1700, Xaut_3308, Xaut_4296.
27. (S)-3-Hydroxybutanoyl-CoA <=> Acetoacetyl-CoA. (S)-3-Hydroxybutanoyl-CoA + NAD+ <=> Acetoacetyl-CoA + NADH + H+ (R01975, EC 1.1.1.35). Catalysed by 3-hydroxyacyl-CoA dehydrogenase: Xaut_0624, Xaut_0906, Xaut_0915, Xaut_4444.
28. Acetoacetyl-CoA <=> Acetyl-CoA. 2 Acetyl-CoA <=> CoA + Acetoacetyl-CoA (R00238, EC 2.3.1.16, 2.3.1.9). Catalysed by acetyl-CoA C-acetyltransferase: Xaut_1335, Xaut_1384, Xaut_2007, Xaut_3108, Xaut_4665; acetyl-CoA acyltransferase: Xaut_0625, Xaut_4443.

[Fatty acid biosynthesis, initiation (module M00082, complete in this genome)]
1. Acetyl-CoA => Malonyl-CoA. ATP + Acetyl-CoA + HCO3- <=> ADP + Orthophosphate + Malonyl-CoA (R00742, EC 6.4.1.2). Catalysed by acetyl-CoA carboxylase, biotin carboxylase subunit: Xaut_3502; acetyl-CoA carboxylase carboxyl transferase subunit alpha: Xaut_0509; acetyl-CoA carboxylase carboxyl transferase subunit beta: Xaut_1696; acetyl-CoA carboxylase biotin carboxyl carrier protein: Xaut_3501.
2. Malonyl-CoA => Malonyl-[acyl-carrier protein]. Malonyl-CoA + Acyl-carrier protein <=> CoA + Malonyl-[acyl-carrier protein] (R01626, EC 2.3.1.39). Catalysed by [acyl-carrier-protein] S-malonyltransferase: Xaut_3116.
3. From the substrate of step 1: Acetyl-CoA => Acetyl-[acyl-carrier protein]. Reaction R01624. No gene is listed for this step.
4. Acetyl-[acyl-carrier protein] + Malonyl-[acyl-carrier protein] => Acetoacetyl-[acp]. Reaction R04355 (Xaut_0053, Xaut_1260, Xaut_1261, Xaut_3133), as in step 1 of module M00083.
  Alternative to steps 3-4: Acetyl-CoA + Malonyl-[acyl-carrier protein] => Acetoacetyl-[acp]. Acetyl-CoA + Malonyl-[acyl-carrier protein] <=> Acetoacetyl-[acp] + CoA + CO2 (R10707, EC 2.3.1.180). Catalysed by 3-oxoacyl-[acyl-carrier-protein] synthase III: Xaut_2921, Xaut_4385.

[Further reactions]
  Hexadecanoic acid => Palmitoyl-CoA. ATP + Hexadecanoic acid + CoA <=> AMP + Palmitoyl-CoA + Diphosphate (R01280, EC 6.2.1.3). Catalysed by long-chain-fatty-acid---CoA ligase: Xaut_1006, Xaut_1861, Xaut_4440, Xaut_5039.
  Hexadecanoyl-[acp] => 3-Oxostearoyl-[acp]. Hexadecanoyl-[acp] + Malonyl-[acyl-carrier protein] <=> 3-Oxostearoyl-[acp] + Acyl-carrier protein + CO2 (R07762, EC 2.3.1.179, 2.3.1.41). Catalysed by 3-oxoacyl-[acyl-carrier-protein] synthase I: Xaut_0053; 3-oxoacyl-[acyl-carrier-protein] synthase II: Xaut_1260, Xaut_1261, Xaut_3133.
  3-Oxostearoyl-[acp] => (3R)-3-Hydroxyoctadecanoyl-[acyl-carrier protein]. 3-Oxostearoyl-[acp] + NADPH + H+ <=> (3R)-3-Hydroxyoctadecanoyl-[acyl-carrier protein] + NADP+ (R07763, EC 1.1.1.100). Catalysed by 3-oxoacyl-[acyl-carrier protein] reductase: Xaut_1016, Xaut_1259, Xaut_1358, Xaut_1622, Xaut_1623, Xaut_3115, Xaut_4068.
  (3R)-3-Hydroxyoctadecanoyl-[acyl-carrier protein] => (2E)-Octadecenoyl-[acp]. (3R)-3-Hydroxyoctadecanoyl-[acyl-carrier protein] <=> (2E)-Octadecenoyl-[acp] + H2O (R07764, EC 2.3.1.-, 4.2.1.-). Catalysed by 3-hydroxyacyl-[acyl-carrier-protein] dehydratase: Xaut_1262, Xaut_4429.
  (2E)-Octadecenoyl-[acp] => Octadecanoyl-[acyl-carrier protein]. (2E)-Octadecenoyl-[acp] + NADH + H+ <=> Octadecanoyl-[acyl-carrier protein] + NAD+ (R07765, EC 1.3.1.9). Catalysed by enoyl-[acyl-carrier protein] reductase I: Xaut_0052, Xaut_3256, Xaut_4143.

[Modules complete in this genome]
  beta-Oxidation, acyl-CoA synthesis (M00086)
  Fatty acid biosynthesis, initiation (M00082)
  Fatty acid biosynthesis, elongation (M00083)
  beta-Oxidation (M00087)
